Phenylalanine metabolism in Bifidobacterium kashiwanohense DSM 21854
Subsystem of AGORA 1.03 Bifidobacterium kashiwanohense DSM 21854, a genome-scale metabolic model of Bifidobacterium kashiwanohense DSM 21854. It holds 11 reactions and 11 genes.

1. 3-deoxy-D-arabino-heptulosonate 7-phosphate synthetase, EC 2.5.1.54
   D-Erythrose 4-phosphate + Water + Phosphoenolpyruvate => 2-Dehydro-3-deoxy-D-arabino-heptonate 7-phosphate + hydrogenphosphate  (cytosol)
   Genes: unknown gene and (g.239945.CDS.1631 or g.239945.CDS.1498) and unknown gene

2. 3-dehydroquinate synthase, EC 4.2.3.4
   2-Dehydro-3-deoxy-D-arabino-heptonate 7-phosphate => 3-Dehydroquinate + hydrogenphosphate  (cytosol)
   Genes: g.239945.CDS.1277

3. 3-dehydroquinate dehydratase, irreversible, EC 4.2.1.10
   3-Dehydroquinate => 3-Dehydroshikimate + Water  (cytosol)
   Genes: g.239945.CDS.1537

4. shikimate dehydrogenase, EC 1.1.1.25, 1.1.1.282
   3-Dehydroshikimate + proton + Nicotinamide adenine dinucleotide phosphate - reduced <=> Nicotinamide adenine dinucleotide phosphate + Shikimate  (cytosol)
   Genes: g.239945.CDS.156

5. shikimate kinase, EC 2.7.1.71
   ATP + Shikimate => ADP + proton + Shikimate 5-phosphate  (cytosol)
   Genes: g.239945.CDS.1277

6. 3-phosphoshikimate 1-carboxyvinyltransferase, EC 2.5.1.19
   Phosphoenolpyruvate + Shikimate 5-phosphate <=> 5-O-(1-Carboxyvinyl)-3-phosphoshikimate + hydrogenphosphate  (cytosol)
   Genes: g.239945.CDS.1904

7. chorismate synthase, EC 4.2.3.5
   5-O-(1-Carboxyvinyl)-3-phosphoshikimate => chorismate + hydrogenphosphate  (cytosol)
   Genes: g.239945.CDS.1181

8. L-arogenate:2-oxoglutarate aminotransferase
   L-Arogenate + Oxaloacetate <=> L-aspartate(1-) + Prephenate  (cytosol)
   Genes: g.239945.CDS.991

9. prephenate dehydratase, EC 4.2.1.51, 4.2.1.91
   proton + Prephenate => carbon dioxide + Water + keto-phenylpyruvate  (cytosol)
   Genes: g.239945.CDS.449

10. Phenylalanine Transaminase, EC 2.6.1.1, 2.6.1.5, 2.6.1.57
   2-Oxoglutarate + L-phenylalanine <=> L-glutamate(1-) + keto-phenylpyruvate  (cytosol)
   Genes: g.239945.CDS.991 or (unknown gene and g.239945.CDS.851)

11. L-Phenylalanine Carboxy-Lyase, EC 4.1.1.28, 4.1.1.53
   proton + L-phenylalanine => carbon dioxide + 2-phenylethanaminium  (cytosol)
   Genes: g.239945.CDS.1019